One subsystem of AGORA2 Escherichia coli KTE182, a genome-scale metabolic model of Escherichia coli KTE182, version 2.01: 12 reactions and 21 genes.

1. Alanyl Aminopeptidase (Cys-Gly), EC 3.4.11.1, 3.4.11.2, 3.4.11.23, 3.4.13.-, 3.4.13.18
   L-cysteinylglycine + Water -> L-cysteine + Glycine  (cytosol)
   Genes: (A13A_RS20305 or WP_001018194.1) or A13A_RS21940 or A13A_RS07465 or A13A_RS15630 or A13A_RS18560 or A13A_RS16130 or A13A_RS06795 or (A13A_RS21495 or A13A_RS16130)
   Rhea 28786; KEGG R00899; MetaNetX MNXR95828

2. Gamma-Glutamylcysteine Synthetase, EC 6.3.2.2
   ATP + L-cysteine + L-glutamate -> ADP + gamma-L-Glutamyl-L-cysteine + proton + hydrogenphosphate  (cytosol)
   Genes: WP_001539417.1 or WP_001538426.1 or A13A_RS06145
   Rhea 13288; KEGG R00894; MetaNetX MNXR100074

3. Glutathione Synthetase, EC 6.3.2.3
   ATP + gamma-L-Glutamyl-L-cysteine + Glycine -> ADP + Reduced glutathione + proton + hydrogenphosphate  (cytosol)
   Genes: A13A_RS04815
   Rhea 13560; KEGG R00497; MetaNetX MNXR100450

4. Glutathione: 15-HPETE oxidoreductase
   15(S)-HPETE(1-) + 2 Reduced glutathione <-> Oxidized glutathione + Water + (15S)-15-Hydroxy-5,8,11-cis-13-trans-eicosatetraenoate  (cytosol)
   Genes: WP_001154199.1 or A13A_RS11825

5. glutathione disulfide reductase, EC 1.8.1.7
   2 Reduced glutathione + Nicotinamide adenine dinucleotide phosphate <-> Oxidized glutathione + proton + Nicotinamide adenine dinucleotide phosphate - reduced  (cytosol)
   Genes: A13A_RS01395
   MetaNetX MNXR2826

6. Glutathione Peroxidase, EC 1.11.1.9
   2 Reduced glutathione + Hydrogen peroxide -> Oxidized glutathione + 2 Water  (cytosol)
   Genes: (A13A_RS11825 or WP_001154199.1) or (A13A_RS11825 or WP_001154199.1)
   MetaNetX MNXR2828

7. Glutathione:poly(4-glutamyl-cysteinyl)glycine 4-glutamylcysteinyltransferase
   (gamma-Glutamylcysteine)n-glycine + Reduced glutathione <-> [Glu(-Cys)]n+1-Gly + Glycine  (cytosol)
   Genes: WP_001539983.1

8. 5-Oxoproline Amidohydrolase (ATP-Hydrolysing) (Ir), EC 3.5.2.9
   5-oxoprolinate + ATP + 2 Water -> ADP + L-glutamate + proton + hydrogenphosphate  (cytosol)
   Genes: A13A_RS04860 or WP_000105562.1
   MetaNetX MNXR33124

9. (5-Glutamyl)-peptide:amino-acid 5-glutamyltransferase, EC 2.3.2.2
   L-3-Cyanoalanine + L-glutamate + proton <-> gamma-Glutamyl-beta-cyanoalanine + Water  (cytosol)
   Genes: A13A_RS01630
   MetaNetX MNXR74185

10. (5-Glutamyl)-peptide:amino-acid 5-glutamyltransferase, EC 2.3.2.2
   L-3-Cyanoalanine + L-glutamate + 2 proton -> gamma-Glutamyl-3-aminopropiononitrile + Carbon dioxide + Water  (cytosol)
   Genes: A13A_RS01630
   MetaNetX MNXR79647

11. Gamma-glutamyltransferase, EC 2.3.2.2
   L-cysteinylglycine + L-glutamate -> Reduced glutathione + Water  (cytosol)
   Genes: A13A_RS01630
   MetaNetX MNXR31648

12. trypanothione:hydroperoxide oxidoreductase
   N1,N8-Bis(glutathionyl)spermidine + Hydroperoxide <-> Water + ROH + Trypanothione disulfide  (cytosol)
   Genes: WP_001068682.1

Genes: A13A_RS01630, A13A_RS20305, WP_001018194.1, A13A_RS21940, A13A_RS07465, A13A_RS15630, A13A_RS18560, A13A_RS16130, A13A_RS06795, A13A_RS21495, WP_001539417.1, WP_001538426.1, A13A_RS06145, WP_001154199.1, A13A_RS11825, A13A_RS01395, A13A_RS04815, A13A_RS04860, WP_000105562.1, WP_001539983.1, WP_001068682.1

Subsystem: Glutathione metabolism